AGORA2 Clostridium bolteae 90B7: Glutamate metabolism
Organism: Clostridium bolteae 90B7
9 reactions and 25 genes.

reaction | equation | compartment | EC | gene rule | PMID
ALATA_D: D-alanine transaminase | 2-Oxoglutarate + D-alanine <-> D-Glutamate + Pyruvate | cytosol | 2.6.1.21 | HMPREF1096_RS21280 | -
GLUHL: D-Glutamate hydro-lyase (cyclizing) | D-Glutamate <-> 5-Oxo-D-proline + H2O | cytosol | - | WP_002568917.1 or HMPREF1096_RS23500 | -
GLUR: glutamate racemase | D-Glutamate <-> L-glutamate | cytosol | 5.1.1.3 | HMPREF1096_RS05785 or HMPREF1096_RS05800 or WP_002565435.1 or WP_002565432.1 | -
G1PT: ATP:L-glutamate 1-phosphotransferase | ATP + L-glutamate + H+ <-> ADP + L-Glutamyl 1-phosphate | cytosol | - | WP_002569448.1 or HMPREF1096_RS26190 | -
GLNS: Glutamine Synthetase | ATP + L-glutamate + Ammonium -> ADP + L-glutamine + H+ + phosphate | cytosol | 6.3.1.2 | WP_002572823.1 or HMPREF1096_RS12405 or (HMPREF1096_RS05795 or HMPREF1096_RS13045) | -
GLUN: glutaminase | L-glutamine + H2O -> L-glutamate + Ammonium | cytosol | 1.4.1.13, 1.4.7.1, 3.5.1.2, 3.5.1.38, 4.3.3.6, 6.3.4.2, 6.3.5.2, 6.3.5.4, 6.3.5.5 | HMPREF1096_RS02610 | -
GLUDxi: glutamate dehydrogenase (NAD) | L-glutamate + H2O + NAD+ -> 2-Oxoglutarate + H+ + NADH + Ammonium | cytosol | 1.4.1.4 | HMPREF1096_RS22360 or HMPREF1096_RS13415 or HMPREF1096_RS25215 | -
GLUDy: glutamate dehydrogenase (NADP) | L-glutamate + H2O + NADP+ <-> 2-Oxoglutarate + H+ + NADPH + Ammonium | cytosol | 1.4.1.4 | HMPREF1096_RS13415 or HMPREF1096_RS25215 or HMPREF1096_RS22360 or HMPREF1096_RS25305 | -
GLUOX: L-Glutamate:NADP+ oxidoreductase (transaminating) | 2 L-glutamate + NADP+ <-> 2-Oxoglutarate + L-glutamine + H+ + NADPH | cytosol | 1.4.1.13 | (HMPREF1096_RS26995 or HMPREF1096_RS02545 or HMPREF1096_RS26375 or HMPREF1096_RS04070) and (HMPREF1096_RS21345 or HMPREF1096_RS28225 or HMPREF1096_RS02550) | -

Genes: HMPREF1096_RS21280, WP_002569448.1, HMPREF1096_RS26190, WP_002572823.1, HMPREF1096_RS12405, HMPREF1096_RS05795, HMPREF1096_RS13045, HMPREF1096_RS22360, HMPREF1096_RS13415, HMPREF1096_RS25215, HMPREF1096_RS25305, WP_002568917.1, HMPREF1096_RS23500, HMPREF1096_RS02610, HMPREF1096_RS26995, HMPREF1096_RS02545, HMPREF1096_RS26375, HMPREF1096_RS04070, HMPREF1096_RS21345, HMPREF1096_RS28225, HMPREF1096_RS02550, HMPREF1096_RS05785, HMPREF1096_RS05800, WP_002565435.1, WP_002565432.1